A KEGG organism pathway
Organism: Paenibacillus sp. FSL H7-0357 (Prokaryotes > Bacteria > Bacilli > Paenibacillus) (part 1 of 2)
Projected from a reference pathway through KEGG orthologs, so not all of it need apply to this organism.

## Reaction sequence 1
1. beta-D-Glucose 6-phosphate <=> D-Glucono-1,5-lactone 6-phosphate. beta-D-Glucose 6-phosphate + NADP+ <=> D-Glucono-1,5-lactone 6-phosphate + NADPH + H+ (R02736, EC 1.1.1.363, 1.1.1.49). Catalysed by glucose-6-phosphate 1-dehydrogenase: H70357_18555, H70357_29740. Alternatively: beta-D-Glucose 6-phosphate + NAD+ <=> D-Glucono-1,5-lactone 6-phosphate + NADH + H+ (R10907, EC 1.1.1.363). Catalysed by glucose-6-phosphate 1-dehydrogenase: H70357_18555, H70357_29740.
2. D-Glucono-1,5-lactone 6-phosphate <=> 6-Phospho-D-gluconate. D-Glucono-1,5-lactone 6-phosphate + H2O <=> 6-Phospho-D-gluconate (R02035, EC 3.1.1.31). Catalysed by 6-phosphogluconolactonase: H70357_02150, H70357_15285.
3. 6-Phospho-D-gluconate <=> D-Ribulose 5-phosphate. 6-Phospho-D-gluconate + NADP+ <=> D-Ribulose 5-phosphate + CO2 + NADPH + H+ (R01528, EC 1.1.1.44). Catalysed by 6-phosphogluconate dehydrogenase: H70357_14765, H70357_18565, H70357_20805. Alternatively: 6-Phospho-D-gluconate + NAD+ <=> D-Ribulose 5-phosphate + CO2 + NADH + H+ (R10221, EC 1.1.1.343). Catalysed by 6-phosphogluconate dehydrogenase: H70357_14765, H70357_18565, H70357_20805.
4. D-Ribulose 5-phosphate <=> D-Xylulose 5-phosphate (R01529, EC 5.1.3.1). Catalysed by ribulose-phosphate 3-epimerase: H70357_15075.
5. From the product of step 3: D-Ribulose 5-phosphate <=> D-Ribose 5-phosphate. D-Ribose 5-phosphate <=> D-Ribulose 5-phosphate (R01056, EC 5.3.1.6). Catalysed by ribose 5-phosphate isomerase A: H70357_15355.
6. D-Ribose 5-phosphate + D-Xylulose 5-phosphate <=> Sedoheptulose 7-phosphate + D-Glyceraldehyde 3-phosphate. Sedoheptulose 7-phosphate + D-Glyceraldehyde 3-phosphate <=> D-Ribose 5-phosphate + D-Xylulose 5-phosphate (R01641, EC 2.2.1.1). Catalysed by transketolase: H70357_06780, H70357_26145, H70357_26150.
7. Sedoheptulose 7-phosphate + D-Glyceraldehyde 3-phosphate <=> D-Erythrose 4-phosphate + D-Fructose 6-phosphate (R08575, EC 2.2.1.2). Catalysed by transaldolase: H70357_15330, H70357_18560.
8. D-Erythrose 4-phosphate + D-Xylulose 5-phosphate <=> D-Fructose 6-phosphate + D-Glyceraldehyde 3-phosphate. D-Fructose 6-phosphate + D-Glyceraldehyde 3-phosphate <=> D-Erythrose 4-phosphate + D-Xylulose 5-phosphate (R01067, EC 2.2.1.1). Catalysed by transketolase: H70357_06780, H70357_26145, H70357_26150.
9. D-Fructose 6-phosphate <=> alpha-D-Glucose 6-phosphate. alpha-D-Glucose 6-phosphate <=> D-Fructose 6-phosphate (R13199, EC 5.3.1.9). Catalysed by glucose-6-phosphate isomerase: H70357_06800.
10. alpha-D-Glucose 6-phosphate <=> beta-D-Glucose 6-phosphate (R02739, EC 5.3.1.9). Catalysed by glucose-6-phosphate isomerase: H70357_06800.

## Reaction sequence 2
1. D-Galacturonate <=> D-Tagaturonate (R01983, EC 5.3.1.12). Catalysed by glucuronate isomerase: H70357_25555, H70357_25835.
2. D-Tagaturonate <=> D-Altronate. D-Altronate + NAD+ <=> D-Tagaturonate + NADH + H+ (R02555, EC 1.1.1.58). Catalysed by tagaturonate reductase: H70357_25545.
3. D-Altronate <=> 2-Dehydro-3-deoxy-D-gluconate. D-Altronate <=> 2-Dehydro-3-deoxy-D-gluconate + H2O (R01540, EC 4.2.1.7). Catalysed by altronate hydrolase: H70357_25550.
4. 2-Dehydro-3-deoxy-D-gluconate <=> 2-Dehydro-3-deoxy-6-phospho-D-gluconate. ATP + 2-Dehydro-3-deoxy-D-gluconate <=> ADP + 2-Dehydro-3-deoxy-6-phospho-D-gluconate (R01541, EC 2.7.1.45). Catalysed by 2-dehydro-3-deoxygluconokinase: H70357_18000, H70357_27150, H70357_30685.
5. 2-Dehydro-3-deoxy-6-phospho-D-gluconate <=> Pyruvate + D-Glyceraldehyde 3-phosphate. 2-Dehydro-3-deoxy-6-phospho-D-gluconate <=> D-Glyceraldehyde 3-phosphate + Pyruvate (R05605, EC 4.1.2.14). Catalysed by 2-dehydro-3-deoxyphosphogluconate aldolase / (4S)-4-hydroxy-2-oxoglutarate aldolase: H70357_18005, H70357_27145.

## Reaction sequence 3
1. D-Ribulose 5-phosphate + Formaldehyde <=> D-arabino-Hex-3-ulose 6-phosphate (R05338, EC 4.1.2.43). Catalysed by 3-hexulose-6-phosphate synthase: H70357_33735.
2. D-arabino-Hex-3-ulose 6-phosphate <=> D-Fructose 6-phosphate (R05339, EC 5.3.1.27). Catalysed by 6-phospho-3-hexuloisomerase: H70357_33730.
3. D-Fructose 6-phosphate <=> D-Fructose 1,6-bisphosphate. ATP + D-Fructose 6-phosphate <=> ADP + D-Fructose 1,6-bisphosphate (R00756, EC 2.7.1.11). Catalysed by 6-phosphofructokinase 1: H70357_12845.
4. D-Fructose 1,6-bisphosphate <=> D-Glyceraldehyde 3-phosphate. D-Fructose 1,6-bisphosphate <=> Glycerone phosphate + D-Glyceraldehyde 3-phosphate (R01068, EC 4.1.2.13). Catalysed by fructose-bisphosphate aldolase, class I: H70357_11740; fructose-bisphosphate aldolase, class II: H70357_00615.

## Reaction sequence 4
1. Sulfate <=> Adenylyl sulfate. ATP + Sulfate <=> Diphosphate + Adenylyl sulfate (R00529, EC 2.7.7.4). Catalysed by sulfate adenylyltransferase: sat (H70357_31630).
2. Adenylyl sulfate <=> 3'-Phosphoadenylyl sulfate. ATP + Adenylyl sulfate <=> ADP + 3'-Phosphoadenylyl sulfate (R00509, EC 2.7.1.25). Catalysed by adenylylsulfate kinase: H70357_05920.
3. 3'-Phosphoadenylyl sulfate <=> Sulfite. Thioredoxin + 3'-Phosphoadenylyl sulfate <=> Thioredoxin disulfide + Sulfite + Adenosine 3',5'-bisphosphate (R02021, EC 1.8.4.8). Catalysed by phosphoadenosine phosphosulfate reductase: H70357_31635.
4. Sulfite <=> Hydrogen sulfide. Hydrogen sulfide + 3 NADP+ + 3 H2O <=> Sulfite + 3 NADPH + 3 H+ (R00858, EC 1.8.1.2). Catalysed by sulfite reductase (NADPH) flavoprotein alpha-component: H70357_22940; sulfite reductase (NADPH) hemoprotein beta-component: H70357_22935.

## Reaction sequence 5
1. Acetyl-CoA <=> Acetyl phosphate. Acetyl-CoA + Orthophosphate <=> CoA + Acetyl phosphate (R00230, EC 2.3.1.8). Catalysed by putative phosphotransacetylase: H70357_21110.
2. Acetyl phosphate <=> Acetate. ATP + Acetate <=> ADP + Acetyl phosphate (R00315, EC 2.7.2.1). Catalysed by acetate kinase: H70357_23410.

## Reaction sequence 6
1. Phosphoenolpyruvate + CO2 <=> Oxaloacetate. Orthophosphate + Oxaloacetate <=> H2O + Phosphoenolpyruvate + CO2 (R00345, EC 4.1.1.31). Catalysed by phosphoenolpyruvate carboxylase: H70357_31495.
2. Oxaloacetate <=> (S)-Malate. (S)-Malate + NAD+ <=> Oxaloacetate + NADH + H+ (R00342, EC 1.1.1.37). Catalysed by malate dehydrogenase: H70357_11235.

## Reaction sequence 7 (genes listed for only part of it)
1. CO2 + D-Ribulose 1,5-bisphosphate <=> 3-Phospho-D-glycerate. Reaction R00024. No gene is listed for this step.
2. 3-Phospho-D-glycerate <=> 3-Phospho-D-glyceroyl phosphate. ATP + 3-Phospho-D-glycerate <=> ADP + 3-Phospho-D-glyceroyl phosphate (R01512, EC 2.7.2.3). Catalysed by phosphoglycerate kinase: pgk (H70357_00935).
3. 3-Phospho-D-glyceroyl phosphate <=> D-Glyceraldehyde 3-phosphate. D-Glyceraldehyde 3-phosphate + Orthophosphate + NAD+ <=> 3-Phospho-D-glyceroyl phosphate + NADH + H+ (R01061, EC 1.2.1.12). Catalysed by glyceraldehyde 3-phosphate dehydrogenase (phosphorylating): H70357_00930.
4. D-Glyceraldehyde 3-phosphate <=> Glycerone phosphate (R01015, EC 5.3.1.1). Catalysed by triosephosphate isomerase (TIM): tpiA (H70357_00940).
5. D-Glyceraldehyde 3-phosphate + Glycerone phosphate <=> D-Fructose 1,6-bisphosphate. Reaction R01068 (H70357_11740, H70357_00615), as in step 4 of reaction sequence 3.
6. D-Fructose 1,6-bisphosphate <=> D-Fructose 6-phosphate. D-Fructose 1,6-bisphosphate + H2O <=> D-Fructose 6-phosphate + Orthophosphate (R00762, EC 3.1.3.11). Catalysed by fructose-1,6-bisphosphatase II: glpX (H70357_05885).
7. D-Fructose 6-phosphate + D-Glyceraldehyde 3-phosphate <=> D-Erythrose 4-phosphate + D-Xylulose 5-phosphate. Reaction R01067 (H70357_06780, H70357_26145, H70357_26150), as in step 8 of reaction sequence 1.
8. D-Erythrose 4-phosphate + Glycerone phosphate <=> Sedoheptulose 1,7-bisphosphate. Sedoheptulose 1,7-bisphosphate <=> Glycerone phosphate + D-Erythrose 4-phosphate (R01829, EC 4.1.2.13). Catalysed by fructose-bisphosphate aldolase, class I: H70357_11740; fructose-bisphosphate aldolase, class II: H70357_00615.
9. From the product of step 7: D-Erythrose 4-phosphate + D-Fructose 6-phosphate <=> Sedoheptulose 7-phosphate + D-Glyceraldehyde 3-phosphate. Reaction R08575 (H70357_15330, H70357_18560), as in step 7 of reaction sequence 1.
10. From the product of step 8: Sedoheptulose 1,7-bisphosphate <=> Sedoheptulose 7-phosphate. Reaction R01845. No gene is listed for this step.
11. Sedoheptulose 7-phosphate + D-Glyceraldehyde 3-phosphate <=> D-Ribose 5-phosphate + D-Xylulose 5-phosphate. Reaction R01641 (H70357_06780, H70357_26145, H70357_26150), as in step 6 of reaction sequence 1.
12. D-Ribose 5-phosphate <=> D-Ribulose 5-phosphate. Reaction R01056 (H70357_15355), as in step 5 of reaction sequence 1.
13. From the product of step 11: D-Xylulose 5-phosphate <=> D-Ribulose 5-phosphate. Reaction R01529 (H70357_15075), as in step 4 of reaction sequence 1.
14. D-Ribulose 5-phosphate <=> D-Ribulose 1,5-bisphosphate. Reaction R01523. No gene is listed for this step.

## Reaction sequence 8 (genes listed for only part of it)
1. Acetyl-CoA <=> Pyruvate. 2 Reduced ferredoxin + Acetyl-CoA + CO2 + 2 H+ <=> 2 Oxidized ferredoxin + Pyruvate + CoA (R01196, EC 1.2.7.1). Catalysed by pyruvate ferredoxin oxidoreductase alpha subunit: H70357_20695; pyruvate ferredoxin oxidoreductase gamma subunit: H70357_20700.
2. Pyruvate <=> Phosphoenolpyruvate. Reaction R00199 or R00206. No gene is listed for this step.
3. Phosphoenolpyruvate <=> Oxaloacetate. Reaction R00345 (H70357_31495), as in step 1 of reaction sequence 6.
4. Oxaloacetate <=> (S)-Malate. Reaction R00342 (H70357_11235), as in step 2 of reaction sequence 6.
5. (S)-Malate <=> Fumarate. (S)-Malate <=> Fumarate + H2O (R01082, EC 4.2.1.2). Catalysed by fumarate hydratase, class I: H70357_11280.
6. Fumarate <=> Succinate. Quinone + Succinate <=> Hydroquinone + Fumarate (R02164, EC 1.3.5.1). Catalysed by succinate dehydrogenase flavoprotein subunit: sdhA (H70357_28915); succinate dehydrogenase iron-sulfur subunit: sdhB (H70357_28910); succinate dehydrogenase cytochrome b subunit: H70357_28920.
7. Succinate <=> Succinyl-CoA. ATP + Succinate + CoA <=> ADP + Orthophosphate + Succinyl-CoA (R00405, EC 6.2.1.5). Catalysed by succinyl-CoA synthetase alpha subunit: H70357_21590; succinyl-CoA synthetase beta subunit: sucC (H70357_21595).
8. Succinyl-CoA <=> 2-Oxoglutarate. Reaction R01197. No gene is listed for this step.
9. 2-Oxoglutarate <=> Isocitrate. Isocitrate + NADP+ <=> 2-Oxoglutarate + CO2 + NADPH + H+ (R00267, EC 1.1.1.42). Catalysed by isocitrate dehydrogenase: H70357_11230.
10. Isocitrate <=> cis-Aconitate. Isocitrate <=> cis-Aconitate + H2O (R01900, EC 4.2.1.3). Catalysed by aconitate hydratase A / 2-methylisocitrate dehydratase: H70357_03070.
11. cis-Aconitate <=> Citrate. Citrate <=> cis-Aconitate + H2O (R01325, EC 4.2.1.3). Catalysed by aconitate hydratase A / 2-methylisocitrate dehydratase: H70357_03070.
12. Citrate <=> (3S)-Citryl-CoA. Reaction R01322. No gene is listed for this step.
13. (3S)-Citryl-CoA <=> Oxaloacetate + Acetyl-CoA. Reaction R00354. No gene is listed for this step.

## Reaction sequence 9 (genes listed for only part of it)
1. Oxaloacetate + Propanoyl-CoA <=> 2-Methylcitrate. 2-Methylcitrate + CoA <=> Propanoyl-CoA + Oxaloacetate + H2O (R00931, EC 2.3.3.5). Catalysed by 2-methylcitrate synthase: H70357_11225.
2. 2-Methylcitrate <=> 2-Methyl-trans-aconitate. Reaction R11263. No gene is listed for this step.
3. 2-Methyl-trans-aconitate <=> (Z)-But-2-ene-1,2,3-tricarboxylate. Reaction R11264. No gene is listed for this step.
4. (Z)-But-2-ene-1,2,3-tricarboxylate <=> (2S,3R)-3-Hydroxybutane-1,2,3-tricarboxylate. (2S,3R)-3-Hydroxybutane-1,2,3-tricarboxylate <=> (Z)-But-2-ene-1,2,3-tricarboxylate + H2O (R04425, EC 4.2.1.99). Catalysed by aconitate hydratase A / 2-methylisocitrate dehydratase: H70357_03070.
5. (2S,3R)-3-Hydroxybutane-1,2,3-tricarboxylate <=> Succinate. Reaction R00409. No gene is listed for this step.
6. Succinate <=> Fumarate. Reaction R02164 (sdhA, sdhB, H70357_28920), as in step 6 of reaction sequence 8.
7. Fumarate <=> (S)-Malate. Reaction R01082 (H70357_11280), as in step 5 of reaction sequence 8.
8. (S)-Malate <=> Oxaloacetate. Reaction R00342 (H70357_11235), as in step 2 of reaction sequence 6. Alternatively: (S)-Malate + Quinone <=> Oxaloacetate + Hydroquinone (R00361, EC 1.1.5.4). Catalysed by malate dehydrogenase (quinone): H70357_34500.

## Reaction sequence 10
1. Nitrate <=> Nitrite. Nitrite + Acceptor + H2O <=> Nitrate + Reduced acceptor (R00798, EC 1.7.99.-). Catalysed by nitrate reductase / nitrite oxidoreductase, alpha subunit: narZ (H70357_17730); nitrate reductase / nitrite oxidoreductase, beta subunit: narH (H70357_17735); nitrate reductase gamma subunit: H70357_17745.
2. Nitrite <=> Ammonia. Ammonia + 3 NAD+ + 2 H2O <=> Nitrite + 3 NADH + 3 H+ (R00787, EC 1.7.1.4). Catalysed by nitrite reductase [NAD(P)H] small subunit: H70357_17135, H70357_25295; nitrite reductase [NAD(P)H] large subunit: H70357_17130, H70357_25300. Alternatively: Ammonia + 3 NADP+ + 2 H2O <=> Nitrite + 3 NADPH + 3 H+ (R00789, EC 1.7.1.4). Catalysed by nitrite reductase [NAD(P)H] small subunit: H70357_17135, H70357_25295; nitrite reductase [NAD(P)H] large subunit: H70357_17130, H70357_25300.

## Further reactions
* Acetyl-CoA <=> Malonyl-CoA. ATP + Acetyl-CoA + HCO3- <=> ADP + Orthophosphate + Malonyl-CoA (R00742, EC 6.4.1.2). Catalysed by acetyl-CoA carboxylase, biotin carboxylase subunit: H70357_25005; acetyl-CoA carboxylase carboxyl transferase subunit alpha: H70357_11190; acetyl-CoA carboxylase biotin carboxyl carrier protein: H70357_25010.
* Propenoyl-CoA <=> Propanoyl-CoA. Propanoyl-CoA + NADP+ <=> Propenoyl-CoA + NADPH + H+ (R00919, EC 1.3.1.-). Catalysed by acrylyl-CoA reductase (NADPH): H70357_14200.
* Acetoacetyl-CoA <=> Acetyl-CoA. 2 Acetyl-CoA <=> CoA + Acetoacetyl-CoA (R00238, EC 2.3.1.9). Catalysed by acetyl-CoA C-acetyltransferase: H70357_17535, H70357_28080.
* Catechol <=> 2-Hydroxymuconate semialdehyde. Catechol + Oxygen <=> 2-Hydroxymuconate semialdehyde (R00816, EC 1.13.11.2). Catalysed by catechol 2,3-dioxygenase: H70357_14530.
* 4-Hydroxy-2-oxopentanoate <=> Pyruvate + Acetaldehyde. Acetaldehyde + Pyruvate <=> 4-Hydroxy-2-oxopentanoate (R00750, EC 4.1.3.39). Catalysed by 4-hydroxy 2-oxovalerate aldolase: H70357_07320.
* Acetaldehyde <=> Acetyl-CoA. Acetaldehyde + CoA + NAD+ <=> Acetyl-CoA + NADH + H+ (R00228, EC 1.2.1.10). Catalysed by acetaldehyde dehydrogenase / alcohol dehydrogenase: H70357_25225.
* 4-Methylcatechol <=> 2-Hydroxy-5-methyl-cis,cis-muconic semialdehyde. 4-Methylcatechol + Oxygen <=> 2-Hydroxy-5-methyl-cis,cis-muconic semialdehyde (R05295, EC 1.13.11.2). Catalysed by catechol 2,3-dioxygenase: H70357_14530.
* (R)-3-Hydroxybutanoyl-CoA <=> Crotonoyl-CoA. (R)-3-Hydroxybutanoyl-CoA <=> Crotonoyl-CoA + H2O (R03027, EC 4.2.1.55). Catalysed by 3-hydroxybutyryl-CoA dehydratase: H70357_17545.
* Oxaloacetate + Acetyl-CoA <=> Citrate. Citrate + CoA <=> Acetyl-CoA + H2O + Oxaloacetate (R00351, EC 2.3.3.1, 2.3.3.5). Catalysed by citrate synthase: H70357_15680; 2-methylcitrate synthase: H70357_11225.
* Isocitrate <=> Oxalosuccinate. Isocitrate + NADP+ <=> Oxalosuccinate + NADPH + H+ (R01899, EC 1.1.1.42). Catalysed by isocitrate dehydrogenase: H70357_11230.
* Oxalosuccinate <=> 2-Oxoglutarate. Oxalosuccinate <=> 2-Oxoglutarate + CO2 (R00268, EC 1.1.1.42). Catalysed by isocitrate dehydrogenase: H70357_11230.
* 2-Oxoglutarate <=> L-Glutamate. L-Glutamate + NADP+ + H2O <=> 2-Oxoglutarate + Ammonia + NADPH + H+ (R00248, EC 1.4.1.13, 1.4.1.4). Catalysed by glutamate dehydrogenase (NADP+): H70357_15915; glutamate synthase (NADPH) large chain: H70357_05670; glutamate synthase (NADPH) small chain: H70357_01735, H70357_20110.
* Glycine <=> L-Serine. 5,10-Methylenetetrahydrofolate + Glycine + H2O <=> Tetrahydrofolate + L-Serine (R00945, EC 2.1.2.1). Catalysed by glycine hydroxymethyltransferase: H70357_32920.
* D-Glycerate <=> 2-Phospho-D-glycerate. D-Glycerate + ATP <=> 2-Phospho-D-glycerate + ADP (R08572, EC 2.7.1.165). Catalysed by glycerate 2-kinase: H70357_06395.
* 2-Phospho-D-glycerate <=> Phosphoenolpyruvate. 2-Phospho-D-glycerate <=> Phosphoenolpyruvate + H2O (R00658, EC 4.2.1.11). Catalysed by enolase 1/2/3: eno (H70357_00950).
* 2-Hydroxy-6-ketononatrienedioate <=> 2-Hydroxy-2,4-pentadienoate. 2-Hydroxy-6-ketononatrienedioate + H2O <=> 2-Hydroxy-2,4-pentadienoate + Fumarate (R06789, EC 3.7.1.14). Catalysed by 2-hydroxy-6-oxonona-2,4-dienedioate hydrolase: H70357_15830.
* (3S)-3-Hydroxyadipyl-CoA <=> 3-Oxoadipyl-CoA. (3S)-3-Hydroxyadipyl-CoA + NAD+ <=> 3-Oxoadipyl-CoA + NADH + H+ (R06941, EC 1.1.1.157). Catalysed by 3-hydroxybutyryl-CoA dehydrogenase: H70357_19035, H70357_23415.
* Acetate <=> Acetyl-CoA. ATP + Acetate + CoA <=> AMP + Diphosphate + Acetyl-CoA (R00235, EC 6.2.1.1). Catalysed by acetyl-CoA synthetase: H70357_04200, H70357_14840.
* CO2 <=> Formate. CO2 + Hydrogen <=> Formate (R12754, EC 1.17.98.5). Catalysed by formate dehydrogenase (hydrogenase) / hydrogen-dependent carbon dioxide reductase: H70357_16345; iron hydrogenase HydA2: H70357_16355.
* Formate + Tetrahydrofolate <=> 10-Formyltetrahydrofolate. Tetrahydrofolate + Formate + ATP <=> ADP + Orthophosphate + 10-Formyltetrahydrofolate (R00943, EC 6.3.4.3). Catalysed by formate--tetrahydrofolate ligase: H70357_33150.
* 10-Formyltetrahydrofolate <=> 5,10-Methenyltetrahydrofolate. 5,10-Methenyltetrahydrofolate + H2O <=> 10-Formyltetrahydrofolate + H+ (R01655, EC 3.5.4.9). Catalysed by methylenetetrahydrofolate dehydrogenase (NADP+) / methenyltetrahydrofolate cyclohydrolase: H70357_24980.
* 5,10-Methenyltetrahydrofolate <=> 5,10-Methylenetetrahydrofolate. 5,10-Methylenetetrahydrofolate + NADP+ <=> 5,10-Methenyltetrahydrofolate + NADPH (R01220, EC 1.5.1.5). Catalysed by methylenetetrahydrofolate dehydrogenase (NADP+) / methenyltetrahydrofolate cyclohydrolase: H70357_24980.
* 5,10-Methylenetetrahydrofolate <=> 5-Methyltetrahydrofolate. 5-Methyltetrahydrofolate + NAD+ <=> 5,10-Methylenetetrahydrofolate + NADH + H+ (R07168, EC 1.5.1.54). Catalysed by methionine synthase / methylenetetrahydrofolate reductase (NADH): H70357_15005.
* (2R)-O-Phospho-3-sulfolactate <=> (2R)-3-Sulfolactate. (2R)-O-Phospho-3-sulfolactate + H2O <=> (2R)-3-Sulfolactate + Orthophosphate (R05789, EC 3.1.3.71). Catalysed by 2-phosphosulfolactate phosphatase: H70357_26330.
* (2R)-3-Sulfolactate <=> 3-Sulfopyruvate. (2R)-3-Sulfolactate + NAD+ <=> 3-Sulfopyruvate + NADH + H+ (R07136, EC 1.1.1.37). Catalysed by malate dehydrogenase: H70357_11235.
* D-Galactonate <=> 2-Dehydro-3-deoxy-D-galactonate. D-Galactonate <=> 2-Dehydro-3-deoxy-D-galactonate + H2O (R03033, EC 4.2.1.6). Catalysed by galactonate dehydratase: H70357_18010.
* L-Aspartate <=> 4-Phospho-L-aspartate. ATP + L-Aspartate <=> ADP + 4-Phospho-L-aspartate (R00480, EC 2.7.2.4). Catalysed by aspartate kinase: H70357_21240, H70357_25070.
* 4-Phospho-L-aspartate <=> L-Aspartate 4-semialdehyde. L-Aspartate 4-semialdehyde + Orthophosphate + NADP+ <=> 4-Phospho-L-aspartate + NADPH + H+ (R02291, EC 1.2.1.11). Catalysed by aspartate-semialdehyde dehydrogenase: H70357_15495.
* L-Xylulose 5-phosphate <=> L-Ribulose 5-phosphate. L-Ribulose 5-phosphate <=> L-Xylulose 5-phosphate (R03244, EC 5.1.3.22). Catalysed by L-ribulose-5-phosphate 3-epimerase: H70357_17815, H70357_25565, H70357_34440.
* L-Ribulose 5-phosphate <=> D-Xylulose 5-phosphate (R05850, EC 5.1.3.4). Catalysed by L-ribulose-5-phosphate 4-epimerase: araD (H70357_27030).
* 3-Oxopropanoate <=> Acetyl-CoA. 3-Oxopropanoate + CoA + NAD+ <=> Acetyl-CoA + CO2 + NADH + H+ (R00705, EC 1.2.1.18, 1.2.1.27). Catalysed by malonate-semialdehyde dehydrogenase (acetylating) / methylmalonate-semialdehyde dehydrogenase: H70357_33430.
* 3-Oxopropanoate <=> Acetyl-CoA. 3-Oxopropanoate + CoA + NADP+ <=> Acetyl-CoA + CO2 + NADPH + H+ (R00706, EC 1.2.1.18). Catalysed by malonate-semialdehyde dehydrogenase (acetylating) / methylmalonate-semialdehyde dehydrogenase: H70357_33430.
* Nitrate <=> Nitrite. Nitrate + Hydroquinone <=> Nitrite + Quinone + H2O (R09497, EC 1.7.5.1). Catalysed by nitrate reductase / nitrite oxidoreductase, alpha subunit: narZ; nitrate reductase / nitrite oxidoreductase, beta subunit: narH; nitrate reductase gamma subunit: H70357_17745.
* Acetaldehyde <=> Acetate. Acetaldehyde + NAD+ + H2O <=> Acetate + NADH + H+ (R00710, EC 1.2.1.3). Catalysed by aldehyde dehydrogenase (NAD+): H70357_33630.
* Acetylene <=> Ethylene. Acetylene + Reduced ferredoxin + 2 H+ + ATP + H2O <=> Ethylene + Oxidized ferredoxin + ADP + Orthophosphate (R05496, EC 1.18.6.1). Catalysed by nitrogenase delta subunit: H70357_13870; nitrogenase molybdenum-iron protein alpha chain: H70357_13865, H70357_28515; nitrogenase iron protein NifH: nifH (H70357_13860), nifH (H70357_28520); nitrogenase molybdenum-iron protein beta chain: H70357_13875, H70357_28510.
* Succinate + 2-Hydroxy-2,4-pentadienoate <=> 2-Hydroxy-6-oxonona-2,4-diene-1,9-dioate. 2-Hydroxy-2,4-pentadienoate + Succinate <=> 2-Hydroxy-6-oxonona-2,4-diene-1,9-dioate + H2O (R02603, EC 3.7.1.14). Catalysed by 2-hydroxy-6-oxonona-2,4-dienedioate hydrolase: H70357_15830.

This pathway is Microbial metabolism in diverse environments - Paenibacillus sp. FSL H7-0357.
KEGG pathway paeh01120
Class: Pathway map
